Tyrosine metabolism - Flavobacterium psychrophilum V4-24
KEGG pathway fpw00350
Organism: Flavobacterium psychrophilum V4-24 (Prokaryotes > Bacteria > Bacteroidota > Flavobacterium)
Projected from a reference pathway through KEGG orthologs, so not all of it need apply to this organism.
Only part of this genome's gene assignments is listed here.
Class: Metabolism > Amino acid metabolism

Tyrosine degradation, tyrosine => homogentisate (module M00044, partly present):
1) L-Tyrosine <=> 3-(4-Hydroxyphenyl)pyruvate. L-Tyrosine + 2-Oxoglutarate <=> 3-(4-Hydroxyphenyl)pyruvate + L-Glutamate (R00734, EC 2.6.1.1, 2.6.1.9). Catalysed by aspartate aminotransferase: IA04_01960, IA04_08145; histidinol-phosphate aminotransferase: IA04_04415.
2) 3-(4-Hydroxyphenyl)pyruvate => Homogentisate. 3-(4-Hydroxyphenyl)pyruvate + Oxygen <=> Homogentisate + CO2 (R02521, EC 1.13.11.27). Catalysed by 4-hydroxyphenylpyruvate dioxygenase: IA04_01020.
3) Homogentisate => 4-Maleylacetoacetate. Homogentisate + Oxygen <=> 4-Maleylacetoacetate (R02519, EC 1.13.11.5). Catalysed by homogentisate 1,2-dioxygenase: IA04_01015.
4) 4-Maleylacetoacetate => 4-Fumarylacetoacetate. Reaction R03181.
5) 4-Fumarylacetoacetate => Acetoacetate + Fumarate. Acetoacetate + Fumarate <=> 4-Fumarylacetoacetate + H2O (R01364, EC 3.7.1.2). Catalysed by fumarylacetoacetase: IA04_03310.
